A KEGG organism pathway
Organism: Dipodomys spectabilis (banner-tailed kangaroo rat) (Eukaryotes > Animals > Mammals > Rodents) (part 15 of 15)
Derived from the reference map by orthology, which does not show that the pathway is active here.

## Further reactions
- 5alpha-Pregnan-20alpha-ol-3-one <=> 5alpha-Pregnane-3alpha,20alpha-diol. 5alpha-Pregnan-20alpha-ol-3-one + NADPH + H+ <=> 5alpha-Pregnane-3alpha,20alpha-diol + NADP+ (R08960, EC 1.1.1.213). Catalysed by aldo-keto reductase family 1 member C3: 122113031.
- 5alpha-Pregnane-3alpha,20alpha-diol <=> Allopregnanolone. 5alpha-Pregnane-3alpha,20alpha-diol + NADP+ <=> Allopregnanolone + NADPH + H+ (R08959, EC 1.1.1.149). Catalysed by 20alpha-hydroxysteroid dehydrogenase: 122113030.
- N-Acetyl-D-galactosamine <=> N-Acetyl-alpha-D-galactosamine 1-phosphate. N-Acetyl-D-galactosamine + ATP <=> N-Acetyl-alpha-D-galactosamine 1-phosphate + ADP (R08967, EC 2.7.1.157). Catalysed by N-acetylgalactosamine kinase: Galk2 (122114690).
- Links Long-chain acyl-CoA and CoA. Long-chain acyl-CoA + H2O <=> Long-chain fatty acid + CoA (R09450, EC 3.1.2.2). Catalysed by acyl-coenzyme A thioesterase 1/2/4: 122118635, 122118703, 122118801; acyl-coenzyme A thioesterase THEM4: Them4 (122109437); acyl-coenzyme A thioesterase 7: Acot7; acyl-coenzyme A thioesterase THEM5: Them5 (122109650); acyl-coenzyme A thioesterase MBLAC2: Mblac2 (122117340).
- Prostaglandin F2alpha <=> Prostaglandin H2. Thioredoxin + Prostaglandin H2 <=> Thioredoxin disulfide + Prostaglandin F2alpha (R09506, EC 1.11.1.20). Catalysed by prostamide/prostaglandin F2alpha synthase: Prxl2b (122127368).
- FADH2 <=> FAD. FAD + NADPH + H+ <=> FADH2 + NADP+ (R09520, EC 1.5.1.30). Catalysed by biliverdin reductase / flavin reductase: Blvrb.
- Phosphatidylinositol-3,4,5-trisphosphate <=> 1-Phosphatidyl-1D-myo-inositol 3,4-bisphosphate. Phosphatidylinositol-3,4,5-trisphosphate + H2O <=> 1-Phosphatidyl-1D-myo-inositol 3,4-bisphosphate + Orthophosphate (R09827, EC 3.1.3.36, 3.1.3.86). Catalysed by inositol polyphosphate 5-phosphatase INPP5B/F: Inpp5b, Ocrl; phosphatidylinositol-3,4,5-trisphosphate 5-phosphatase 1: Inpp5d (122107378); phosphatidylinositol-3,4,5-trisphosphate 5-phosphatase 2: Inppl1 (122114607); inositol polyphosphate 5-phosphatase INPP5E: Inpp5e; synaptojanin: Synj1, Synj2.
- Leukotriene C4 <=> Leukotriene D4. Leukotriene C4 + H2O <=> Leukotriene D4 + L-Glutamate (R09875, EC 3.4.19.14). Catalysed by gamma-glutamyltranspeptidase / glutathione hydrolase / leukotriene-C4 hydrolase: Ggt1, Ggt5.
- 2,3-Epoxymenaquinone <=> Menaquinol. 2,3-Epoxymenaquinone + Gla protein + H2O <=> Menaquinol + Gla protein precursor + CO2 + Oxygen (R09991, EC 4.1.1.90). Catalysed by vitamin K-dependent gamma-carboxylase: Ggcx.
- 2,3-Epoxymenaquinone <=> Menaquinone. 2,3-Epoxymenaquinone + Dithiothreitol <=> Menaquinone + Oxidized dithiothreitol + H2O (R09992, EC 1.17.4.4). Catalysed by vitamin-K-epoxide reductase (warfarin-sensitive): Vkorc1, Vkorc1l1.
- Linamarin <=> Acetone cyanohydrin. Linamarin + H2O <=> Acetone cyanohydrin + beta-D-Glucose (R10040, EC 3.2.1.21). Catalysed by beta-glucosidase: 122104099.
- N-Acetylaspartylglutamylglutamate <=> N-Acetylaspartylglutamate. N-Acetylaspartylglutamylglutamate + H2O <=> N-Acetylaspartylglutamate + L-Glutamate (R10688, EC 3.4.17.21). Catalysed by glutamate carboxypeptidase II (folate hydrolase 1): Folh1b (122115932).
- N-Acetylaspartylglutamate <=> N-Acetyl-L-aspartate. ATP + N-Acetyl-L-aspartate + L-Glutamate <=> ADP + Orthophosphate + N-Acetylaspartylglutamate (R10678, EC 6.3.2.41, 6.3.2.42). Catalysed by beta-citrylglutamate/N-acetylaspartylglutamate synthase: Rimklb; N-acetylaspartylglutamate/N-acetylaspartylglutamylglutamate synthase: Rimkla (122111270).
- N-Acetylaspartylglutamate <=> N-Acetyl-L-aspartate. N-Acetylaspartylglutamate + H2O <=> N-Acetyl-L-aspartate + L-Glutamate (R10687, EC 3.4.17.21). Catalysed by glutamate carboxypeptidase II (folate hydrolase 1): Folh1b.
- N-Acetylaspartylglutamylglutamate <=> N-Acetylaspartylglutamate. ATP + N-Acetylaspartylglutamate + L-Glutamate <=> ADP + Orthophosphate + N-Acetylaspartylglutamylglutamate (R10693, EC 6.3.2.42). Catalysed by N-acetylaspartylglutamate/N-acetylaspartylglutamylglutamate synthase: Rimkla.
- Very-long-chain (3R)-3-hydroxyacyl-CoA <=> Very-long-chain 3-oxoacyl-CoA. Very-long-chain (3R)-3-hydroxyacyl-CoA + NADP+ <=> Very-long-chain 3-oxoacyl-CoA + NADPH + H+ (R10826, EC 1.1.1.330). Catalysed by 17beta-estradiol 17-dehydrogenase / very-long-chain 3-oxoacyl-CoA reductase: Hsd17b12.
- Very-long-chain (3R)-3-hydroxyacyl-CoA <=> Very-long-chain trans-2,3-dehydroacyl-CoA. Very-long-chain (3R)-3-hydroxyacyl-CoA <=> Very-long-chain trans-2,3-dehydroacyl-CoA + H2O (R10827, EC 4.2.1.134). Catalysed by very-long-chain (3R)-3-hydroxyacyl-CoA dehydratase: Hacd2 (122097313), Hacd1 (122113176), Hacd3 (122114496), Hacd4 (122118939).
- 1-Phosphatidyl-1D-myo-inositol 3,5-bisphosphate <=> 1-Phosphatidyl-1D-myo-inositol 5-phosphate. 1-Phosphatidyl-1D-myo-inositol 3,5-bisphosphate + H2O <=> 1-Phosphatidyl-1D-myo-inositol 5-phosphate + Orthophosphate (R10928, EC 3.1.3.95). Catalysed by myotubularin: Mtm1; myotubularin-related protein 1/2: Mtmr2 (122101167), Mtmr1 (122108461); myotubularin-related protein 3/4: Mtmr3 (122097154), Mtmr4 (122117697); myotubularin-related protein 6/7/8: Mtmr8 (122096400), Mtmr6 (122112608), Mtmr7 (122127655); myotubularin-related protein 14: Mtmr14 (122107942).
- 1-Phosphatidyl-1D-myo-inositol 5-phosphate <=> 1-Phosphatidyl-D-myo-inositol 4,5-bisphosphate. ATP + 1-Phosphatidyl-1D-myo-inositol 5-phosphate <=> ADP + 1-Phosphatidyl-D-myo-inositol 4,5-bisphosphate (R05803, EC 2.7.1.149). Catalysed by 1-phosphatidylinositol-5-phosphate 4-kinase: Pip4k2b (122101164), Pip4k2a (122113081), Pip4k2c (122124409).
- (S)-2-Aminobutanoate <=> 2-Oxobutanoate. (S)-2-Aminobutanoate + 2-Oxoglutarate <=> 2-Oxobutanoate + L-Glutamate (R10991, EC 2.6.1.42). Catalysed by branched-chain amino acid aminotransferase: Bcat1, Bcat2.
- (S)-2-Aminobutanoate <=> 2-Oxobutanoate. L-Alanine + 2-Oxobutanoate <=> Pyruvate + (S)-2-Aminobutanoate (R10992, EC 2.6.1.44). Catalysed by alanine-glyoxylate transaminase / (R)-3-amino-2-methylpropionate-pyruvate transaminase: Agxt2.
- (S)-2-Aminobutanoate <=> gamma-L-Glutamyl-L-2-aminobutyrate. ATP + L-Glutamate + (S)-2-Aminobutanoate <=> ADP + Orthophosphate + gamma-L-Glutamyl-L-2-aminobutyrate (R10993, EC 6.3.2.2). Catalysed by glutamate---cysteine ligase catalytic subunit: Gclc; glutamate---cysteine ligase regulatory subunit: Gclm.
- gamma-L-Glutamyl-L-2-aminobutyrate <=> Ophthalmate. ATP + gamma-L-Glutamyl-L-2-aminobutyrate + Glycine <=> ADP + Orthophosphate + Ophthalmate (R10994, EC 6.3.2.3). Catalysed by glutathione synthase: Gss.
- Isomaltose <=> D-Glucose. Isomaltose + H2O <=> alpha-D-Glucose + D-Glucose (R01718, EC 3.2.1.10). Catalysed by sucrase-isomaltase: Si.
- 1-Phosphatidyl-1D-myo-inositol 3,5-bisphosphate <=> 1-Phosphatidyl-1D-myo-inositol 3-phosphate. 1-Phosphatidyl-1D-myo-inositol 3,5-bisphosphate + H2O <=> 1-Phosphatidyl-1D-myo-inositol 3-phosphate + Orthophosphate (R12124, EC 3.1.3.-). Catalysed by phosphatidylinositol 3,5-bisphosphate 5-phosphatase: Fig4 (122104173).
- Polyprenol <=> Dolichol. Dolichol + NADP+ <=> Polyprenol + NADPH + H+ (R12299, EC 1.3.1.94). Catalysed by 3-oxo-5-alpha-steroid 4-dehydrogenase 3 / polyprenol reductase: Srd5a3.
- Dolichol <=> Dolichyl phosphate. CTP + Dolichol <=> CDP + Dolichyl phosphate (R01018, EC 2.7.1.108). Catalysed by dolichol kinase: Dolk (122108941).
- Dolichal <=> ditrans,polycis-Polyprenal. Dolichal + NADP+ <=> ditrans,polycis-Polyprenal + NADPH + H+ (R13444, EC 1.3.1.94). Catalysed by 3-oxo-5-alpha-steroid 4-dehydrogenase 3 / polyprenol reductase: Srd5a3.
- C22972 <=> C22966 + Hexadecanoic acid. C22972 + H2O <=> C22966 + Hexadecanoic acid (R12687, EC 3.-.-.-). Catalysed by GPI inositol-deacylase: Pgap1.
- C22966 <=> C22967. C22966 + H2O <=> C22967 + Unsaturated fatty acid (R13395, EC 3.1.1.-). Catalysed by post-GPI attachment to proteins factor 3: Pgap3.
- Daidzin <=> Daidzein. Daidzin + H2O <=> Daidzein + beta-D-Glucose (R13051, EC 3.2.1.21). Catalysed by beta-glucosidase: 122104099.
- Sialyl-3-paragloboside <=> IV4GalNAcb-SPG ganglioside. Sialyl-3-paragloboside + UDP-N-acetyl-D-galactosamine <=> IV4GalNAcb-SPG ganglioside + UDP (R13169, EC 2.4.1.165). Catalysed by beta-1,4-N-acetylgalactosaminyltransferase 2: B4galnt2 (122103322).
- Globo-H <=> Globo-A. Globo-H + UDP-N-acetyl-D-galactosamine <=> Globo-A + UDP (R13171, EC 2.4.1.40). Catalysed by histo-blood group ABO system transferase: 122108875, 122108883, 122108982, 122109075, 122109078.
- Globo-H <=> Globo-B. Globo-H + UDP-D-galactose <=> Globo-B + UDP (R13172, EC 2.4.1.37). Catalysed by histo-blood group ABO system transferase: 122108875, 122108883, 122108982, 122109075, 122109078.
- 5alpha-Pregnane-3,20-dione <=> 5alpha-Pregnan-17alpha-ol-3,20-dione. 5alpha-Pregnane-3,20-dione + [Reduced NADPH---hemoprotein reductase] + Oxygen <=> 5alpha-Pregnan-17alpha-ol-3,20-dione + [Oxidized NADPH---hemoprotein reductase] + H2O (R13212, EC 1.14.14.19). Catalysed by steroid 17alpha-monooxygenase / 17alpha-hydroxyprogesterone deacetylase: 122115926.
- (GlcN)1 (Man)3 (EtN)2 (P)2 (protein)1 (Ino-P)1 <=> (GalNAc)1 (GlcN)1 (Man)3 (EtN)2 (P)2 (protein)1 (Ino-P)1. UDP-N-acetyl-D-galactosamine + G13046 <=> UDP + G13350 (R13390). Catalysed by post-GPI attachment to proteins factor 4: Pgap4 (122122533).
- (GalNAc)1 (GlcN)1 (Man)3 (EtN)2 (P)2 (protein)1 (Ino-P)1 <=> (Gal)1 (GalNAc)1 (GlcN)1 (Man)3 (EtN)2 (P)2 (protein)1 (Ino-P)1. UDP-D-galactose + G13350 <=> UDP + G13351 (R13391, EC 2.4.1.62). Catalysed by ganglioside galactosyltransferase: B3galt4.
- 21-Deoxycortisol <=> 11beta-Hydroxyandrost-4-ene-3,17-dione. 21-Deoxycortisol + [Reduced NADPH---hemoprotein reductase] + Oxygen <=> 11beta-Hydroxyandrost-4-ene-3,17-dione + Acetate + [Oxidized NADPH---hemoprotein reductase] + H2O (R13460, EC 1.14.14.32). Catalysed by steroid 17alpha-monooxygenase / 17alpha-hydroxyprogesterone deacetylase: 122115926.
- Acyl-[acyl-carrier protein] + Malonyl-[acyl-carrier protein] <=> 3-Oxoacyl-[acyl-carrier protein] + CO2 + Acyl-carrier protein (R02768, EC 2.3.1.179). Catalysed by 3-oxoacyl-[acyl-carrier-protein] synthase II: Oxsm.

## Other genes on the map
- 122097460: cytochrome b-c1 complex subunit Rieske, mitochondrial [K00411; EC 7.1.1.8]
- 122098857: ubiquinol-cytochrome c reductase cytochrome c1 subunit [K00413]
- 122095608: ubiquinol-cytochrome c reductase core subunit 1 [K00414]
- 122116160: ubiquinol-cytochrome c reductase core subunit 2 [K00415]
- 122107694: ubiquinol-cytochrome c reductase subunit 6 [K00416]
- 122112477: ubiquinol-cytochrome c reductase subunit 6 [K00416]
- 122102346: ubiquinol-cytochrome c reductase subunit 7 [K00417]
- 122103356: ubiquinol-cytochrome c reductase subunit 7 [K00417]
- 122115447: ubiquinol-cytochrome c reductase subunit 8 [K00418]
- 122097187: ubiquinol-cytochrome c reductase subunit 9 [K00419]
- 122122787: ubiquinol-cytochrome c reductase subunit 10 [K00420]
- Scd5 (122106768): stearoyl-CoA desaturase 5 [K00507; EC 1.14.19.1]
- 122115845: acyl-CoA desaturase 1-like [K00507; EC 1.14.19.1]
- 122115848: acyl-CoA desaturase 1-like [K00507; EC 1.14.19.1]
- 122115849: acyl-CoA desaturase 1-like [K00507; EC 1.14.19.1]
- 122115850: acyl-CoA desaturase 1-like [K00507; EC 1.14.19.1]
- 122115883: acyl-CoA desaturase 1-like [K00507; EC 1.14.19.1]
- 122115886: acyl-CoA desaturase 1-like [K00507; EC 1.14.19.1]
- 122115997: acyl-CoA desaturase 1 [K00507; EC 1.14.19.1]
- Scd (122116008): stearoyl-CoA desaturase [K00507; EC 1.14.19.1]
- B3gat1 (122122037): galactosylgalactosylxylosylprotein 3-beta-glucuronosyltransferase 1 [K00735; EC 2.4.1.135]
- St6gal2 (122121380): beta-galactoside alpha-2,6-sialyltransferase 2 [K00779; EC 2.4.3.1]
- Atp4a (122097466): potassium-transporting ATPase alpha chain 1 [K01542; EC 7.2.2.19]
- Atp4b (122122856): potassium-transporting ATPase subunit beta [K01543; EC 7.2.2.19]
- Atp12a (122112681): potassium-transporting ATPase alpha chain 2 [K01544; EC 7.2.2.19]
- Glce (122122999): D-glucuronyl C5-epimerase isoform X1 [K01793; EC 5.1.3.17]
- 122101744: F-type H+-transporting ATPase subunit a [K02108]
- 122101743: F-type H+-transporting ATPase subunit b [K02109]
- 122101730: ATP synthase subunit alpha, chloroplastic [K02111; EC 7.1.2.2, 7.2.2.1]
- 122101731: ATP synthase subunit beta, chloroplastic [K02112; EC 7.1.2.2, 7.2.2.1]
- 122104432: ATP synthase F(0) complex subunit B1, mitochondrial-like [K02127]
- Atp5pb (122105773): ATP synthase F(0) complex subunit B1, mitochondrial [K02127]
- 122107641: ATP synthase F(0) complex subunit B1, mitochondrial [K02127]
- Atp5mc1 (122103388): ATP synthase F(0) complex subunit C1, mitochondrial isoform X1 [K02128]
- Atp5mc3 (122120084): ATP synthase F(0) complex subunit C3, mitochondrial [K02128]
- Atp5mc2 (122124362): ATP synthase F(0) complex subunit C2, mitochondrial [K02128]
- Atp5me (122102194): F-type H+-transporting ATPase subunit e [K02129]
- Atp5pf (122105474): ATP synthase-coupling factor 6, mitochondrial [K02131]
- 122102260: ATP synthase subunit alpha, mitochondrial [K02132]
- Atp5f1a (122104244): ATP synthase subunit alpha, mitochondrial [K02132]
- Atp5f1b (122124046): ATP synthase subunit beta, mitochondrial [K02133; EC 7.1.2.2]
- Atp5f1d (122122875): ATP synthase subunit delta, mitochondrial [K02134]
- Atp5f1e (122124616): ATP synthase subunit epsilon, mitochondrial [K02135]
- Atp5f1c (122113006): ATP synthase subunit gamma, mitochondrial isoform X1 [K02136]
- Atp5po (122114301): ATP synthase subunit O, mitochondrial [K02137]
- Atp5pd (122128375): ATP synthase subunit d, mitochondrial [K02138]
- Atp5mg (122110344): ATP synthase subunit g, mitochondrial [K02140]
- Atp6v1h (122121937): V-type H+-transporting ATPase subunit H [K02144]
- Atp6v1a (122105668): V-type proton ATPase catalytic subunit A [K02145; EC 7.1.2.2]
- Atp6v0d2 (122096733): V-type H+-transporting ATPase subunit d [K02146]
- Atp6v0d1 (122126080): V-type H+-transporting ATPase subunit d [K02146]
- Atp6v1b1 (122125184): V-type proton ATPase subunit B, kidney isoform [K02147]
- Atp6v1b2 (122125382): V-type proton ATPase subunit B, brain isoform [K02147]
- Atp6v1c1 (122102325): V-type H+-transporting ATPase subunit C [K02148]
- Atp6v1c2 (122108768): V-type H+-transporting ATPase subunit C [K02148]
- Atp6v1d (122117996): V-type H+-transporting ATPase subunit D [K02149]
- Atp6v1e1 (122101671): V-type H+-transporting ATPase subunit E [K02150]
- Atp6v1e2 (122104596): V-type H+-transporting ATPase subunit E [K02150]
- Atp6v1f (122121778): V-type H+-transporting ATPase subunit F [K02151]
- Atp6v1g1 (122107108): V-type H+-transporting ATPase subunit G [K02152]
- Atp6v1g2 (122111410): V-type H+-transporting ATPase subunit G [K02152]
- Atp6v1g3 (122126757): V-type H+-transporting ATPase subunit G [K02152]
- Atp6v0e1 (122099538): V-type H+-transporting ATPase subunit e [K02153]
- Atp6v0e2 (122105918): V-type H+-transporting ATPase subunit e [K02153]
- Atp6v0a2 (122098531): V-type proton ATPase 116 kDa subunit a2 [K02154]
- Atp6v0a1 (122101510): V-type proton ATPase 116 kDa subunit a1 isoform X1 [K02154]
- Tcirg1 (122104872): V-type proton ATPase 116 kDa subunit a3 isoform X1 [K02154]
- Atp6v0a4 (122105867): V-type proton ATPase 116 kDa subunit a isoform X1 [K02154]
- Atp6v0c (122123855): V-type H+-transporting ATPase 16kDa proteolipid subunit [K02155]
- 122101738: cytochrome c oxidase assembly protein subunit 11 [K02258]
- 122097798: cytochrome c oxidase assembly protein subunit 17 [K02260]
- 122102258: cytochrome c oxidase subunit 2 [K02261]
- 122101094: cytochrome c oxidase subunit 4 [K02263]
- 122120460: cytochrome c oxidase subunit 4 [K02263]
- 122098449: cytochrome c oxidase subunit 5a [K02264]
- 122121277: cytochrome c oxidase subunit 5b [K02265]
- 122096278: cytochrome c oxidase subunit 6a [K02266]
- 122099010: cytochrome c oxidase subunit 6a [K02266]
- 122097523: cytochrome c oxidase subunit 6b [K02267]
- 122110655: cytochrome c oxidase subunit 6b [K02267]
- 122102359: cytochrome c oxidase subunit 6c [K02268]
- 122112426: cytochrome c oxidase subunit 6c [K02268]
- 122112583: cytochrome c oxidase subunit 6c [K02268]
- 122114643: cytochrome c oxidase subunit 6c [K02268]
- 122097524: cytochrome c oxidase subunit 7a [K02270]
- Cox7a2l (122104575): cytochrome c oxidase subunit 7a [K02270]
- 122113939: cytochrome c oxidase subunit 7a [K02270]
- 122097646: cytochrome c oxidase subunit 7b [K02271]
- 122106921: cytochrome c oxidase subunit 7b [K02271]
- 122115340: cytochrome c oxidase subunit 7c [K02272]
- 122117176: cytochrome c oxidase subunit 7c [K02272]
- 122118596: cytochrome c oxidase subunit 7c [K02272]
- 122128078: cytochrome c oxidase subunit 7c [K02272]
- 122104940: cytochrome c oxidase subunit 8 [K02273]
- 122118854: cytochrome c oxidase subunit 8 [K02273]
- Fuom (122127832): fucose mutarotase isoform X1 [K02431; EC 5.1.3.29]
- Gnpda2 (122106671): glucosamine-6-phosphate isomerase 2 isoform X1 [K02564; EC 3.5.99.6]
- Gnpda1 (122118098): glucosamine-6-phosphate isomerase 1 [K02564; EC 3.5.99.6]
- Ndst1 (122118089): bifunctional heparan sulfate N-deacetylase/N-sulfotransferase 1 isoform X1 [K02576; EC 3.5.1.-, 2.8.2.8]
- Ndst2 (122116596): bifunctional heparan sulfate N-deacetylase/N-sulfotransferase 2 [K02577; EC 3.5.1.-, 2.8.2.8]
- Ndst3 (122123182): bifunctional heparan sulfate N-deacetylase/N-sulfotransferase 3 [K02578; EC 3.5.1.-, 2.8.2.8]
- Ndst4 (122123189): bifunctional heparan sulfate N-deacetylase/N-sulfotransferase 4 [K02579; EC 3.5.1.-, 2.8.2.8]
- 122101732: apocytochrome f [K02634]
- 122101728: photosystem II CP47 chlorophyll apoprotein [K02704]
- 122101746: photosystem II CP43 chlorophyll apoprotein [K02705]
- Slc33a1 (122112616): acetyl-coenzyme A transporter 1 isoform X1 [K03372; EC 2.3.1.-]
- Atp6v0b (122109963): V-type H+-transporting ATPase 21kDa proteolipid subunit [K03661]
- Atp6ap1 (122096996): V-type H+-transporting ATPase S1 subunit [K03662]
- 122111333: V-type H+-transporting ATPase S1 subunit [K03662]
- 122099729: type 2 lactosamine alpha-2,3-sialyltransferase-like [K03792; EC 2.4.3.6]
- St3gal6 (122105560): type 2 lactosamine alpha-2,3-sialyltransferase [K03792; EC 2.4.3.6]
- 122106814: type 2 lactosamine alpha-2,3-sialyltransferase-like [K03792; EC 2.4.3.6]
- Ndufs4 (122117000): NADH dehydrogenase [ubiquinone] iron-sulfur protein 4, mitochondrial [K03937]
- Ndufs5 (122107146): NADH dehydrogenase [ubiquinone] iron-sulfur protein 5 [K03938]
- Ndufs6 (122120953): NADH dehydrogenase [ubiquinone] iron-sulfur protein 6, mitochondrial [K03939]
- Ndufv3 (122114211): NADH dehydrogenase [ubiquinone] flavoprotein 3, mitochondrial [K03944]
- 122108040: NADH dehydrogenase [ubiquinone] 1 alpha subcomplex subunit 1-like [K03945]
- Ndufa1 (122128220): NADH dehydrogenase [ubiquinone] 1 alpha subcomplex subunit 1 [K03945]
- Ndufa2 (122118108): NADH dehydrogenase [ubiquinone] 1 alpha subcomplex subunit 2 [K03946]
- Ndufa3 (122110711): NADH dehydrogenase [ubiquinone] 1 alpha subcomplex subunit 3 [K03947]
- Coxfa4 (122121867): cytochrome c oxidase subunit NDUFA4 [K03948]
- Coxfa4l2 (122124167): NADH dehydrogenase [ubiquinone] 1 alpha subcomplex subunit 4-like 2 [K03948]
- Ndufa5 (122121866): NADH dehydrogenase [ubiquinone] 1 alpha subcomplex subunit 5 [K03949]
- Ndufa6 (122123541): NADH dehydrogenase [ubiquinone] 1 alpha subcomplex subunit 6 [K03950]
- Ndufa7 (122119662): NADH dehydrogenase [ubiquinone] 1 alpha subcomplex subunit 7 [K03951]
- Ndufa8 (122107085): NADH dehydrogenase [ubiquinone] 1 alpha subcomplex subunit 8 [K03952]
- Ndufa9 (122102116): LOW QUALITY PROTEIN: NADH dehydrogenase [ubiquinone] 1 alpha subcomplex subunit 9, mitochondrial [K03953]
- Ndufa10 (122115668): NADH dehydrogenase [ubiquinone] 1 alpha subcomplex subunit 10, mitochondrial [K03954]
- Ndufab1 (122116189): acyl carrier protein, mitochondrial [K03955]
- Ndufa11 (122122737): NADH dehydrogenase [ubiquinone] 1 alpha subcomplex subunit 11 [K03956]
- Ndufb1 (122118714): NADH dehydrogenase [ubiquinone] 1 beta subcomplex subunit 1 [K03957]
- Ndufb2 (122105938): NADH dehydrogenase [ubiquinone] 1 beta subcomplex subunit 2, mitochondrial [K03958]
- Ndufb3 (122096426): NADH dehydrogenase [ubiquinone] 1 beta subcomplex subunit 3 [K03959]
- 122126228: LOW QUALITY PROTEIN: NADH dehydrogenase [ubiquinone] 1 beta subcomplex subunit 3-like [K03959]
- Ndufb4 (122098774): NADH dehydrogenase [ubiquinone] 1 beta subcomplex subunit 4 [K03960]
- Ndufb5 (122099228): NADH dehydrogenase [ubiquinone] 1 beta subcomplex subunit 5, mitochondrial [K03961]
- Ndufb6 (122120998): NADH dehydrogenase [ubiquinone] 1 beta subcomplex subunit 6 [K03962]
- Ndufb7 (122119574): NADH dehydrogenase [ubiquinone] 1 beta subcomplex subunit 7 [K03963]
- Ndufb8 (122115954): NADH dehydrogenase [ubiquinone] 1 beta subcomplex subunit 8, mitochondrial [K03964]
- Ndufb9 (122102448): NADH dehydrogenase [ubiquinone] 1 beta subcomplex subunit 9 [K03965]
- Ndufb10 (122123702): NADH dehydrogenase [ubiquinone] 1 beta subcomplex subunit 10 [K03966]
- Ndufc1 (122127166): NADH dehydrogenase [ubiquinone] 1 subunit C1, mitochondrial [K03967]
- Ndufc2 (122116107): NADH dehydrogenase [ubiquinone] 1 subunit C2 [K03968]
- Gpaa1 (122098903): GPI-anchor transamidase subunit GAA1 [K05289]
- Pigk (122111603): GPI-anchor transamidase subunit K [K05290]
- Pigs (122118542): GPI-anchor transamidase subunit S [K05291]
- Pigt (122120374): GPI-anchor transamidase subunit T [K05292]
- Pigu (122120335): GPI-anchor transamidase subunit U [K05293]
- 122110854: cytochrome c [K08738]
- 122112201: cytochrome c [K08738]
- 122115021: cytochrome c [K08738]
- 122116980: cytochrome c [K08738]
- 122117286: cytochrome c [K08738]
- 122124195: cytochrome c [K08738]
- 122099585: LOW QUALITY PROTEIN: beta-1,4-N-acetylgalactosaminyltransferase 3-like [K09656; EC 2.4.1.244]
- B4galnt4 (122095036): N-acetyl-beta-glucosaminyl-glycoprotein 4-beta-N-acetylgalactosaminyltransferase 1 [K09657; EC 2.4.1.244]
- Chst8 (122097563): carbohydrate 4-sulfotransferase 8 [K09672; EC 2.8.2.-]
- Chst9 (122104435): carbohydrate 4-sulfotransferase 9 [K09673; EC 2.8.2.-]
- Chst10 (122121342): carbohydrate 3-sulfotransferase 10 [K09674; EC 2.8.2.-]
- B3gat2 (122113946): galactosylgalactosylxylosylprotein 3-beta-glucuronosyltransferase 2 [K10157; EC 2.4.1.135]
- Fads1 (122104887): acyl-CoA (8-3)-desaturase [K10224; EC 1.14.19.44]
- Ndufb11 (122111716): NADH dehydrogenase [ubiquinone] 1 beta subcomplex subunit 11, mitochondrial [K11351]
- Ndufa12 (122119277): NADH dehydrogenase [ubiquinone] 1 alpha subcomplex subunit 12 [K11352]
- Ndufa13 (122100836): NADH dehydrogenase [ubiquinone] 1 alpha subcomplex subunit 13 [K11353]
- Pdhx (122117698): dihydrolipoamide dehydrogenase-binding protein of pyruvate dehydrogenase complex [K13997]
- Pfkfb1 (122112016): 6-phosphofructo-2-kinase/fructose-2, 6-bisphosphatase 1 isoform X1 [K19028; EC 2.7.1.105, 3.1.3.46]
- Pfkfb2 (122109200): 6-phosphofructo-2-kinase/fructose-2, 6-bisphosphatase 2 isoform X1 [K19029; EC 2.7.1.105, 3.1.3.46]
- Pfkfb4 (122095728): LOW QUALITY PROTEIN: 6-phosphofructo-2-kinase/fructose-2,6-bisphosphatase 4 [K19030; EC 2.7.1.105, 3.1.3.46]

Name of this pathway: Metabolic pathways - Dipodomys spectabilis (banner-tailed kangaroo rat)
KEGG pathway dsp01100

## Modules complete in this genome
- Steroid hormone biosynthesis, cholesterol => pregnenolone => progesterone (M00107)
- C21-Steroid hormone biosynthesis, progesterone => cortisol/cortisone (M00109)
- C19/C18-Steroid hormone biosynthesis, pregnenolone => androstenedione => estrone (M00110)
- Serine biosynthesis, glycerate-3P => serine (M00020)
- GABA (gamma-Aminobutyrate) shunt (M00027)
- Thyroid hormone biosynthesis, tyrosine => triiodothyronine/thyroxine (M00043)
- C10-C20 isoprenoid biosynthesis, non-plant eukaryotes (M00367)
- Urea cycle (M00029)
- Methionine degradation (M00035)
- Ubiquinone biosynthesis, eukaryotes, 4-hydroxybenzoate + polyprenyl-PP => ubiquinone (M00128)
- Ascorbate biosynthesis, animals, glucose-1P => ascorbate (M00129)
- Pyrimidine degradation, uracil => beta-alanine, thymine => 3-aminoisobutanoate (M00046)
- De novo purine biosynthesis, PRPP + glutamine => IMP (M00048)
- Adenine ribonucleotide biosynthesis, IMP => ADP,ATP (M00049)
- Guanine ribonucleotide biosynthesis, IMP => GDP,GTP (M00050)
- Pyrimidine ribonucleotide biosynthesis, UMP => UDP/UTP,CDP/CTP (M00052)
- Inositol phosphate metabolism, PI=> PIP2 => Ins(1,4,5)P3 => Ins(1,3,4,5)P4 (M00130)
- Inositol phosphate metabolism, Ins(1,3,4,5)P4 => Ins(1,3,4)P3 => myo-inositol (M00131)
- Inositol phosphate metabolism, Ins(1,3,4)P3 => phytate (M00132)
- Polyamine biosynthesis, arginine => ornithine => putrescine (M00134)
- Lysine degradation, lysine => saccharopine => acetoacetyl-CoA (M00032)
- Deoxyribonucleotide biosynthesis, ADP/GDP/CDP/UDP => dATP/dGTP/dCTP/dUTP (M00053)
- Methionine salvage pathway (M00034)
- Leucine degradation, leucine => acetoacetate + acetyl-CoA (M00036)
- beta-Oxidation, acyl-CoA synthesis (M00086)
- GABA biosynthesis, eukaryotes, putrescine => GABA (M00135)
- GPI-anchor biosynthesis, core oligosaccharide (M00065)
- Lactosylceramide biosynthesis (M00066)
- C1-unit interconversion, eukaryotes (M00141)
- N-glycan precursor biosynthesis (M00055)
- O-glycan biosynthesis, mucin type core (M00056)
- Glycosaminoglycan biosynthesis, linkage tetrasaccharide (M00057)
- Glycosaminoglycan biosynthesis, chondroitin sulfate backbone (M00058)
- Glycosaminoglycan biosynthesis, heparan sulfate backbone (M00059)
- Cysteine biosynthesis, homocysteine + serine => cysteine (M00338)
- Melatonin biosynthesis, animals, tryptophan => serotonin => melatonin (M00037)
- Tryptophan metabolism, tryptophan => kynurenine => 2-aminomuconate (M00038)
- Catecholamine biosynthesis, tyrosine => dopamine => noradrenaline => adrenaline (M00042)
- Tyrosine degradation, tyrosine => homogentisate (M00044)
- Histidine degradation, histidine => N-formiminoglutamate => glutamate (M00045)
- Creatine pathway (M00047)
- NADH dehydrogenase (ubiquinone) Fe-S protein/flavoprotein complex, mitochondria (M00143)
- NADH dehydrogenase (ubiquinone) 1 alpha subcomplex (M00146)
- NADH dehydrogenase (ubiquinone) 1 beta subcomplex (M00147)
- Succinate dehydrogenase (ubiquinone) (M00148)
- Citrate cycle, first carbon oxidation, oxaloacetate => 2-oxoglutarate (M00010)
- Citrate cycle, second carbon oxidation, 2-oxoglutarate => oxaloacetate (M00011)
- Pentose phosphate pathway (Pentose phosphate cycle) (M00004)
- PRPP biosynthesis, ribose-5P => PRPP (M00005)
- Pentose phosphate pathway, oxidative phase, glucose-6P => ribulose-5P (M00006)
- Glutathione biosynthesis, glutamate => glutathione (M00118)
- Fatty acid elongation in endoplasmic reticulum (M00415)
- Pentose phosphate pathway, non-oxidative phase, fructose-6P => ribose-5P (M00007)
- Citrate cycle (TCA cycle, Krebs cycle) (M00009)
- Cholecalciferol biosynthesis (M00103)
- Conjugated bile acid biosynthesis, cholate => taurocholate/glycocholate (M00106)
- Glucuronate pathway (uronate pathway) (M00014)
- Proline biosynthesis, glutamate => proline (M00015)
- Coenzyme A biosynthesis, pantothenate => CoA (M00120)
- C5 isoprenoid biosynthesis, mevalonate pathway (M00095)
- Acylglycerol degradation (M00098)
- Sphingosine biosynthesis (M00099)
- Sphingosine degradation (M00100)
- Cholesterol biosynthesis, FPP => cholesterol (M00101)
- Propanoyl-CoA metabolism, propanoyl-CoA => succinyl-CoA (M00741)
- UDP-Glc biosynthesis, Glc => UDP-Glc (M00549)
- Betaine biosynthesis, choline => betaine (M00555)
- Glycine cleavage system (M00621)
- Galactose degradation, Leloir pathway, galactose => alpha-D-glucose-1P (M00632)
- UDP-Gal biosynthesis, Gal => UDP-Gal (M00554)
- Sulfoglycolipids biosynthesis, ceramide/1-alkyl-2-acylglycerol => sulfatide/seminolipid (M00067)
- Glycosphingolipid biosynthesis, globo-series, LacCer => Gb4Cer (M00068)
- Glycosphingolipid biosynthesis, ganglio series, LacCer => GT3 (M00069)
- Glycosphingolipid biosynthesis, lacto-series, LacCer => Lc4Cer (M00070)
- Glycosphingolipid biosynthesis, neolacto-series, LacCer => nLc4Cer (M00071)
- N-glycosylation by oligosaccharyltransferase (M00072)
- N-glycan precursor trimming (M00073)
- N-glycan biosynthesis, complex type (M00075)
- Dermatan sulfate degradation (M00076)
- Chondroitin sulfate degradation (M00077)
- V-type ATPase, eukaryotes (M00160)
- Heparan sulfate degradation (M00078)
- Keratan sulfate degradation (M00079)
- Fatty acid biosynthesis, initiation (M00082)
- Fatty acid biosynthesis, elongation (M00083)
- Pyruvate oxidation, pyruvate => acetyl-CoA (M00307)
- Fatty acid elongation in mitochondria (M00085)
- beta-Oxidation (M00087)
- Triacylglycerol biosynthesis (M00089)
- Phosphatidylcholine (PC) biosynthesis, choline => PC (M00090)
- Phosphatidylcholine (PC) biosynthesis, PE => PC (M00091)
- Phosphatidylethanolamine (PE) biosynthesis, ethanolamine => PE (M00092)
- Ceramide biosynthesis (M00094)
- beta-Oxidation, peroxisome, VLCFA (M00861)
- Fatty acid biosynthesis in mitochondria, animals (M00873)
- Heme biosynthesis, animals and fungi, glycine => heme (M00868)
- Tetrahydrobiopterin biosynthesis, GTP => BH4 (M00842)
- Arginine biosynthesis, ornithine => arginine (M00844)
- Glycogen degradation, glycogen => glucose-6P (M00855)
- Glycogen biosynthesis, glucose-1P => glycogen/starch (M00854)
- Lipoic acid biosynthesis, eukaryotes, octanoyl-ACP => dihydrolipoyl-H (M00882)
- Lipoic acid biosynthesis, animals and bacteria, octanoyl-ACP => dihydrolipoyl-H => dihydrolipoyl-E2 (M00883)
- Molybdenum cofactor biosynthesis, GTP => molybdenum cofactor (M00880)
- UDP-GlcNAc biosynthesis, eukaryotes, Fru-6P => UDP-GlcNAc (M00892)
- O-glycan biosynthesis, mannose type (core M3) (M00872)
- beta-Oxidation, peroxisome, tri/dihydroxycholestanoyl-CoA => choloyl/chenodeoxycholoyl-CoA (M00862)
- Pyrimidine deoxyribonucleotide biosynthesis, UDP => dTTP (M00938)
- Proline degradation, proline => glutamate (M00970)
- Proline metabolism (M00972)
- Guanine ribonucleotide degradation, GMP => Urate (M00959)
- CMP-Neu5Ac/Neu5Gc biosynthesis, animals, UDP-GlcNAc => CMP-Neu5Ac => CMP-Neu5Gc (M00955)
- Betaine metabolism, animals, betaine => glycine (M00974)
- Adenine ribonucleotide degradation, AMP => Urate (M00958)
- NAD biosynthesis, tryptophan => quinolinate => NAD (M00912)
- GDP-L-Fuc biosynthesis, GDP-Man => GDP-L-Fuc (M01016)
- C19-Steroid hormone biosynthesis (androgen backdoor pathway), pregnenolone => androsterone => dihydrotestosterone (M00977)
- GPI-anchor remodeling (M00983)
- UDP-GlcNAc biosynthesis, GlcNAc => UDP-GlcNAc (M01003)
- GDP-Man biosynthesis, Man => GDP-Man (M01015)
- GDP-L-Fuc biosynthesis, L-Fuc => GDP-L-Fuc (M01001)
- GDP-Man biosynthesis, Fru-6P => GDP-Man (M01000)
- C19-Steroid hormone biosynthesis, pregnenolone => testosterone => dihydrotestosterone (M00976)

## Related pathways
- Glycolysis / Gluconeogenesis; Citrate cycle (TCA cycle); Pentose phosphate pathway; Pentose and glucuronate interconversions; Fructose and mannose metabolism; Galactose metabolism; Ascorbate and aldarate metabolism; Fatty acid biosynthesis; Fatty acid elongation; Fatty acid degradation; Steroid biosynthesis; Primary bile acid biosynthesis; Ubiquinone and other terpenoid-quinone biosynthesis; Steroid hormone biosynthesis; Oxidative phosphorylation; Arginine biosynthesis; Purine metabolism; Caffeine metabolism; Pyrimidine metabolism; Alanine, aspartate and glutamate metabolism; Glycine, serine and threonine metabolism; Cysteine and methionine metabolism; Valine, leucine and isoleucine degradation; Valine, leucine and isoleucine biosynthesis; Lysine degradation; Arginine and proline metabolism; Histidine metabolism; Tyrosine metabolism; Phenylalanine metabolism; Tryptophan metabolism; Phenylalanine, tyrosine and tryptophan biosynthesis; beta-Alanine metabolism; Taurine and hypotaurine metabolism; Phosphonate and phosphinate metabolism; Selenocompound metabolism; D-Amino acid metabolism; Glutathione metabolism; Starch and sucrose metabolism; N-Glycan biosynthesis; Other glycan degradation; Mucin type O-glycan biosynthesis; Various types of N-glycan biosynthesis; Other types of O-glycan biosynthesis; Mannose type O-glycan biosynthesis; Amino sugar and nucleotide sugar metabolism; Neomycin, kanamycin and gentamicin biosynthesis; Glycosaminoglycan degradation; Glycosaminoglycan biosynthesis - chondroitin sulfate / dermatan sulfate; Glycosaminoglycan biosynthesis - keratan sulfate; Glycosaminoglycan biosynthesis - heparan sulfate / heparin; Glycerolipid metabolism; Inositol phosphate metabolism; Glycosylphosphatidylinositol (GPI)-anchor biosynthesis; Glycerophospholipid metabolism; Ether lipid metabolism; Arachidonic acid metabolism; Linoleic acid metabolism; alpha-Linolenic acid metabolism; Sphingolipid metabolism; Glycosphingolipid biosynthesis - lacto and neolacto series; Glycosphingolipid biosynthesis - globo and isoglobo series; Glycosphingolipid biosynthesis - ganglio series; Pyruvate metabolism; Glyoxylate and dicarboxylate metabolism; Propanoate metabolism; Butanoate metabolism; One carbon pool by folate; Thiamine metabolism; Riboflavin metabolism; Vitamin B6 metabolism; Nicotinate and nicotinamide metabolism; Pantothenate and CoA biosynthesis; Biotin metabolism; Lipoic acid metabolism; Folate biosynthesis; Retinol metabolism; Porphyrin metabolism; Terpenoid backbone biosynthesis; Nitrogen metabolism; Sulfur metabolism; Metabolism of xenobiotics by cytochrome P450; Drug metabolism - cytochrome P450; Drug metabolism - other enzymes; Biosynthesis of unsaturated fatty acids
